Biosynthesis of secondary metabolites - Aeromonas sp. ASNIH5 (part 2 of 2)
KEGG pathway aes01110
Organism: Aeromonas sp. ASNIH5 (Prokaryotes > Bacteria > other Gammaproteobacteria > Aeromonas)
The steps and any description are KEGG's general ones. This genome's genes are matched to them by orthology.
Only part of this genome's gene assignments is listed here.

Further reactions:
Pyruvate <=> Acetyl-CoA. Pyruvate + CoA + NAD+ <=> Acetyl-CoA + CO2 + NADH + H+ (R00209, EC 1.2.1.104). Catalysed by pyruvate dehydrogenase E1 component: aceE (C2U30_17005); dihydrolipoyl dehydrogenase: lpdA; pyruvate dehydrogenase E2 component (dihydrolipoyllysine-residue acetyltransferase): aceF (C2U30_17010).
Pyruvate <=> Acetyl-CoA. 2 Reduced ferredoxin + Acetyl-CoA + CO2 + 2 H+ <=> 2 Oxidized ferredoxin + Pyruvate + CoA (R01196, EC 1.2.7.1). Catalysed by pyruvate-ferredoxin/flavodoxin oxidoreductase: nifJ (C2U30_06540).
Sinapyl alcohol <=> Syringyl lignin (R03919, EC 1.11.1.21). Catalysed by catalase-peroxidase: katG (C2U30_01605).
L-Tyrosine <=> 3-(4-Hydroxyphenyl)pyruvate. L-Tyrosine + 2-Oxoglutarate <=> 3-(4-Hydroxyphenyl)pyruvate + L-Glutamate (R00734, EC 2.6.1.1, 2.6.1.57, 2.6.1.9). Catalysed by aspartate aminotransferase: C2U30_00240; histidinol-phosphate aminotransferase: C2U30_03205; aromatic-amino-acid transaminase: C2U30_18140.
Coniferyl alcohol <=> Guaiacyl lignin (R02596, EC 1.11.1.21). Catalysed by catalase-peroxidase: katG.
4-Coumaryl alcohol <=> p-Hydroxyphenyl lignin (R04007, EC 1.11.1.21). Catalysed by catalase-peroxidase: katG.
Isochorismate <=> (2S,3S)-2,3-Dihydro-2,3-dihydroxybenzoate. Isochorismate + H2O <=> (2S,3S)-2,3-Dihydro-2,3-dihydroxybenzoate + Pyruvate (R03037, EC 3.3.2.1). Catalysed by bifunctional isochorismate lyase / aryl carrier protein: C2U30_04710.
2,3-Dihydroxybenzoate <=> Enterochelin. 6 ATP + 3 2,3-Dihydroxybenzoate + 3 L-Serine <=> Enterochelin + 6 AMP + 6 Diphosphate (R07644, EC 6.3.2.14). Catalysed by bifunctional isochorismate lyase / aryl carrier protein: C2U30_04710; enterobactin synthetase component D / holo-[acyl-carrier protein] synthase: C2U30_04680; 2,3-dihydroxybenzoate---[aryl-carrier protein] ligase: entE (C2U30_04715).
Diacetyl <=> (S)-Acetoin. Diacetyl + NADH + H+ <=> (S)-Acetoin + NAD+ (R09078, EC 1.1.1.304). Catalysed by meso-butanediol dehydrogenase / (S,S)-butanediol dehydrogenase / diacetyl reductase: C2U30_12300.
L-Valine <=> 3-Methyl-2-oxobutanoic acid. L-Valine + Pyruvate <=> 3-Methyl-2-oxobutanoic acid + L-Alanine (R01215, EC 2.6.1.66). Catalysed by valine--pyruvate aminotransferase: C2U30_13910; alanine-synthesizing transaminase: C2U30_05330.
2-Oxoglutarate <=> Succinyl-CoA. 2-Oxoglutarate + CoA + NAD+ <=> Succinyl-CoA + CO2 + NADH + H+ (R08549, EC 1.2.1.105). Catalysed by dihydrolipoyl dehydrogenase: lpdA; 2-oxoglutarate dehydrogenase E2 component (dihydrolipoamide succinyltransferase): C2U30_04390.
L-Glutamate <=> 2-Oxoglutarate. 2 L-Glutamate + NADP+ <=> L-Glutamine + 2-Oxoglutarate + NADPH + H+ (R00114, EC 1.4.1.13). Catalysed by glutamate synthase (NADPH) large chain: C2U30_00650; glutamate synthase (NADPH) small chain: C2U30_00645.
L-Glutamate <=> L-Glutamyl 5-phosphate. ATP + L-Glutamate <=> ADP + L-Glutamyl 5-phosphate (R00239, EC 2.7.2.11). Catalysed by glutamate 5-kinase: C2U30_08890.
N-Acetyl-L-glutamate <=> N-Acetyl-L-glutamate 5-phosphate. ATP + N-Acetyl-L-glutamate <=> ADP + N-Acetyl-L-glutamate 5-phosphate (R02649, EC 2.7.2.8). Catalysed by acetylglutamate kinase: argB (C2U30_10820).
Heme <=> Heme O. Heme + H2O + trans,trans-Farnesyl diphosphate <=> Heme O + Diphosphate (R07411, EC 2.5.1.141). Catalysed by heme o synthase: C2U30_11240, C2U30_21870.
Heme O <=> Heme A. Heme O + H2O + 2 Acceptor <=> Heme A + 2 Reduced acceptor (R07412, EC 1.17.99.9). Catalysed by heme a synthase: C2U30_11245.
Heme <=> Biliverdin-IX-delta. Heme + 3 Reduced acceptor + 3 Oxygen <=> Biliverdin-IX-delta + CO + Fe2+ + 3 Acceptor + 3 H2O (R11816, EC 1.14.99.58). Catalysed by heme oxygenase (biliverdin-IX-beta and delta-forming): hutZ (C2U30_19635).
3-Phospho-D-glycerate <=> 3-Phospho-D-glyceroyl phosphate. ATP + 3-Phospho-D-glycerate <=> ADP + 3-Phospho-D-glyceroyl phosphate (R01512, EC 2.7.2.3). Catalysed by phosphoglycerate kinase: pgk (C2U30_10660).
L-Serine <=> Pyruvate. L-Serine <=> Pyruvate + Ammonia (R00220, EC 4.3.1.17, 4.3.1.19). Catalysed by L-serine dehydratase: C2U30_03420; threonine dehydratase: ilvA (C2U30_13350).
L-Serine <=> O-Phospho-L-serine. O-Phospho-L-serine + H2O <=> L-Serine + Orthophosphate (R00582, EC 3.1.3.3). Catalysed by phosphoserine phosphatase: serB (C2U30_17430).
O-Phospho-L-serine <=> 3-Phosphonooxypyruvate. O-Phospho-L-serine + 2-Oxoglutarate <=> 3-Phosphonooxypyruvate + L-Glutamate (R04173, EC 2.6.1.52). Catalysed by phosphoserine aminotransferase: C2U30_04620.
L-Cystathionine <=> L-Homocysteine. L-Cystathionine + H2O <=> L-Homocysteine + Ammonia + Pyruvate (R01286, EC 4.4.1.13). Catalysed by cysteine-S-conjugate beta-lyase: C2U30_07440.
2-(2'-Methylthio)ethylmalic acid <=> 3-(2'-Methylthio)ethylmalic acid (R08620, EC 4.2.1.170). Catalysed by 3-isopropylmalate/(R)-2-methylmalate dehydratase large subunit: leuC.
2-Oxo-5-methylthiopentanoic acid <=> Homomethionine. 2-Oxo-5-methylthiopentanoic acid + L-Amino acid <=> Homomethionine + 2-Oxo acid (R08622, EC 2.6.1.-). Catalysed by branched-chain amino acid aminotransferase: C2U30_13360.
D-Glycerate <=> 2-Phospho-D-glycerate. D-Glycerate + ATP <=> 2-Phospho-D-glycerate + ADP (R08572, EC 2.7.1.165). Catalysed by glycerate 2-kinase: C2U30_17580.
Ammonia <=> Carbamoyl phosphate. ATP + Ammonia + HCO3- <=> ADP + Carbamoyl phosphate + H2O (R00150, EC 2.7.2.2). Catalysed by carbamate kinase: arcC (C2U30_12985).
Ammonia <=> L-Glutamine. L-Glutamine + H2O <=> L-Glutamate + Ammonia (R00256, EC 3.5.1.2, 6.3.5.5). Catalysed by glutaminase: C2U30_09755; carbamoyl-phosphate synthase large subunit: carB; carbamoyl-phosphate synthase small subunit: C2U30_00560.
L-Proline <=> (S)-1-Pyrroline-5-carboxylate. L-Proline + Quinone <=> (S)-1-Pyrroline-5-carboxylate + Hydroquinone (R01253, EC 1.5.5.2). Catalysed by RHH-type transcriptional regulator, proline utilization regulon repressor / proline dehydrogenase / delta 1-pyrroline-5-carboxylate dehydrogenase: putA (C2U30_19795).
ATP + Glycerol <=> ADP + sn-Glycerol 3-phosphate (R00847, EC 2.7.1.30). Catalysed by glycerol kinase: glpK (C2U30_05825).
CDP-diacylglycerol <=> Phosphatidylserine. CDP-diacylglycerol + L-Serine <=> CMP + Phosphatidylserine (R01800, EC 2.7.8.8). Catalysed by CDP-diacylglycerol---serine O-phosphatidyltransferase: C2U30_15695.
Phosphatidylserine <=> Phosphatidylethanolamine. Phosphatidylserine <=> Phosphatidylethanolamine + CO2 (R02055, EC 4.1.1.65). Catalysed by phosphatidylserine decarboxylase: psd (C2U30_09680), C2U30_12945.
Phosphatidate <=> CDP-diacylglycerol. CTP + Phosphatidate <=> Diphosphate + CDP-diacylglycerol (R01799, EC 2.7.7.41). Catalysed by phosphatidate cytidylyltransferase: C2U30_20520.
Phosphatidate <=> 1-Acyl-sn-glycerol 3-phosphate. Phosphatidate + CoA <=> 1-Acyl-sn-glycerol 3-phosphate + Acyl-CoA (R02241, EC 2.3.1.51). Catalysed by 1-acyl-sn-glycerol-3-phosphate acyltransferase: C2U30_11470.
1,2-Diacyl-sn-glycerol <=> Phosphatidate. ATP + 1,2-Diacyl-sn-glycerol <=> ADP + Phosphatidate (R02240, EC 2.7.1.107). Catalysed by diacylglycerol kinase (ATP): C2U30_00530, C2U30_06820.
ADP <=> ATP. ATP + NDP <=> ADP + Nucleoside triphosphate (R00331, EC 2.7.4.6). Catalysed by nucleoside-diphosphate kinase: C2U30_01225.
sn-Glycerol 3-phosphate <=> Glycerone phosphate. sn-Glycerol 3-phosphate + NAD+ <=> Glycerone phosphate + NADH + H+ (R00842, EC 1.1.1.94). Catalysed by glycerol-3-phosphate dehydrogenase (NAD(P)+): C2U30_15760.
sn-Glycerol 3-phosphate <=> Glycerone phosphate. sn-Glycerol 3-phosphate + NADP+ <=> Glycerone phosphate + NADPH + H+ (R00844, EC 1.1.1.94). Catalysed by glycerol-3-phosphate dehydrogenase (NAD(P)+): C2U30_15760.
sn-Glycerol 3-phosphate <=> Glycerone phosphate. sn-Glycerol 3-phosphate + FAD <=> Glycerone phosphate + FADH2 (R00848, EC 1.1.5.3). Catalysed by glycerol-3-phosphate dehydrogenase: C2U30_01780, C2U30_05800; glycerol-3-phosphate dehydrogenase subunit B: C2U30_01775; glycerol-3-phosphate dehydrogenase subunit C: glpC (C2U30_01770).
sn-Glycerol 3-phosphate <=> 1-Acyl-sn-glycerol 3-phosphate. sn-Glycerol 3-phosphate + Acyl-CoA <=> 1-Acyl-sn-glycerol 3-phosphate + CoA (R00851, EC 2.3.1.15). Catalysed by glycerol-3-phosphate O-acyltransferase: C2U30_15190.
sn-Glycerol 3-phosphate <=> 1-Acyl-sn-glycerol 3-phosphate. Acyl phosphate + sn-Glycerol 3-phosphate <=> 1-Acyl-sn-glycerol 3-phosphate + Orthophosphate (R12241, EC 2.3.1.275). Catalysed by acyl phosphate:glycerol-3-phosphate acyltransferase: C2U30_17090.
2-Polyprenyl-6-methoxy-1,4-benzoquinone <=> 2-Polyprenyl-3-methyl-6-methoxy-1,4-benzoquinone. 2-Polyprenyl-6-methoxy-1,4-benzoquinone + S-Adenosyl-L-methionine <=> 2-Polyprenyl-3-methyl-6-methoxy-1,4-benzoquinone + S-Adenosyl-L-homocysteine (R08774). Catalysed by demethylmenaquinone methyltransferase / 2-methoxy-6-polyprenyl-1,4-benzoquinol methylase: C2U30_14690.
2-Polyprenyl-3-methyl-6-methoxy-1,4-benzoquinone <=> 2-Polyprenyl-3-methyl-5-hydroxy-6-methoxy-1,4-benzoquinone. 2-Polyprenyl-3-methyl-6-methoxy-1,4-benzoquinone + Reduced acceptor + Oxygen <=> 2-Polyprenyl-3-methyl-5-hydroxy-6-methoxy-1,4-benzoquinone + Acceptor + H2O (R08775, EC 1.14.13.-). Catalysed by 3-demethoxyubiquinol 3-hydroxylase: ubiF.
D-Fructose 6-phosphate <=> D-Fructose 1,6-bisphosphate. ATP + D-Fructose 6-phosphate <=> ADP + D-Fructose 1,6-bisphosphate (R00756, EC 2.7.1.11). Catalysed by 6-phosphofructokinase 1: pfkA (C2U30_02145).
D-Glyceraldehyde 3-phosphate <=> Glycerone phosphate (R01015, EC 5.3.1.1). Catalysed by triosephosphate isomerase (TIM): C2U30_02150, C2U30_08450.
D-Glyceraldehyde 3-phosphate <=> 3-Phospho-D-glyceroyl phosphate. D-Glyceraldehyde 3-phosphate + Orthophosphate + NAD+ <=> 3-Phospho-D-glyceroyl phosphate + NADH + H+ (R01061, EC 1.2.1.12, 1.2.1.59). Catalysed by glyceraldehyde 3-phosphate dehydrogenase (phosphorylating): C2U30_08700, gap (C2U30_18435); glyceraldehyde-3-phosphate dehydrogenase (NAD(P)+) (phosphorylating): C2U30_09530.
D-Glyceraldehyde 3-phosphate <=> 3-Phospho-D-glyceroyl phosphate. D-Glyceraldehyde 3-phosphate + Orthophosphate + NADP+ <=> 3-Phospho-D-glyceroyl phosphate + NADPH + H+ (R01063, EC 1.2.1.59). Catalysed by glyceraldehyde-3-phosphate dehydrogenase (NAD(P)+) (phosphorylating): C2U30_09530.
D-Glyceraldehyde 3-phosphate + D-Fructose 6-phosphate <=> D-Erythrose 4-phosphate + D-Xylulose 5-phosphate. D-Fructose 6-phosphate + D-Glyceraldehyde 3-phosphate <=> D-Erythrose 4-phosphate + D-Xylulose 5-phosphate (R01067, EC 2.2.1.1). Catalysed by transketolase: tkt (C2U30_07525).
D-Glyceraldehyde 3-phosphate + Sedoheptulose 7-phosphate <=> D-Xylulose 5-phosphate + D-Ribose 5-phosphate. Sedoheptulose 7-phosphate + D-Glyceraldehyde 3-phosphate <=> D-Ribose 5-phosphate + D-Xylulose 5-phosphate (R01641, EC 2.2.1.1). Catalysed by transketolase: tkt.
D-Ribose 5-phosphate <=> D-Ribulose 5-phosphate (R01056, EC 5.3.1.6). Catalysed by ribose 5-phosphate isomerase A: C2U30_00540.
D-Glyceraldehyde 3-phosphate + Sedoheptulose 7-phosphate <=> D-Erythrose 4-phosphate + D-Fructose 6-phosphate. Sedoheptulose 7-phosphate + D-Glyceraldehyde 3-phosphate <=> D-Erythrose 4-phosphate + D-Fructose 6-phosphate (R08575, EC 2.2.1.2). Catalysed by transaldolase: tal (C2U30_07585).
D-Fructose 6-phosphate <=> D-Fructose 1,6-bisphosphate. D-Fructose 1,6-bisphosphate + H2O <=> D-Fructose 6-phosphate + Orthophosphate (R00762, EC 3.1.3.11). Catalysed by fructose-1,6-bisphosphatase II: glpX (C2U30_16620); fructose-1,6-bisphosphatase I: C2U30_03975.
2-Oxoadipate <=> Glutaryl-CoA. 2-Oxoadipate + CoA + NAD+ <=> Glutaryl-CoA + CO2 + NADH + H+ (R01933, EC 1.2.1.-). Catalysed by dihydrolipoyl dehydrogenase: lpdA; 2-oxoglutarate dehydrogenase E2 component (dihydrolipoamide succinyltransferase): C2U30_04390.
Indole <=> L-Tryptophan. L-Serine + Indole <=> L-Tryptophan + H2O (R00674, EC 4.2.1.20). Catalysed by tryptophan synthase beta chain: trpB.
L-Arginine <=> L-Citrulline. L-Arginine + H2O <=> L-Citrulline + Ammonia (R00552, EC 3.5.3.6). Catalysed by arginine deiminase: arcA (C2U30_12990).
Agmatine <=> N-Carbamoylputrescine. Agmatine + H2O <=> N-Carbamoylputrescine + Ammonia (R01416, EC 3.5.3.12). Catalysed by agmatine deiminase: C2U30_12305.
Prephenate <=> 3-(4-Hydroxyphenyl)pyruvate. Prephenate + NAD+ <=> 3-(4-Hydroxyphenyl)pyruvate + CO2 + NADH + H+ (R01728, EC 1.3.1.12). Catalysed by chorismate mutase / prephenate dehydrogenase: tyrA.
(S)-Malate <=> Fumarate. (S)-Malate <=> Fumarate + H2O (R01082, EC 4.2.1.2). Catalysed by fumarate hydratase, class II: fumC (C2U30_19805).
alpha-D-Glucose 6-phosphate <=> beta-D-Glucose 6-phosphate (R02739, EC 5.1.3.15). Catalysed by glucose-6-phosphate 1-epimerase: C2U30_18430.
D-Glucono-1,5-lactone 6-phosphate <=> 6-Phospho-D-gluconate. D-Glucono-1,5-lactone 6-phosphate + H2O <=> 6-Phospho-D-gluconate (R02035, EC 3.1.1.31). Catalysed by 6-phosphogluconolactonase: C2U30_21505.
D-Gluconic acid <=> 6-Phospho-D-gluconate. ATP + D-Gluconic acid <=> ADP + 6-Phospho-D-gluconate (R01737, EC 2.7.1.12). Catalysed by gluconokinase: idnK (C2U30_15705).
Starch <=> D-Glucose 1-phosphate. Starch + Orthophosphate <=> Amylose + D-Glucose 1-phosphate (R02111, EC 2.4.1.1). Catalysed by glycogen phosphorylase: C2U30_01930; 4-alpha-glucanotransferase: C2U30_18440.
Starch <=> Maltose + Dextrin. Starch <=> Dextrin + Maltose (R02112, EC 3.2.1.1). Catalysed by alpha-amylase: C2U30_20670.
Maltodextrin <=> Maltose. Maltodextrin + H2O <=> Maltose (R11262, EC 3.2.1.1). Catalysed by alpha-amylase: C2U30_20670.
O-Succinyl-L-homoserine <=> Succinate + L-Cystathionine. O-Succinyl-L-homoserine + L-Cysteine <=> L-Cystathionine + Succinate (R03260, EC 2.5.1.48). Catalysed by cystathionine gamma-synthase: metB (C2U30_10900).
Succinate <=> Succinyl-CoA. ATP + Succinate + CoA <=> ADP + Orthophosphate + Succinyl-CoA (R00405, EC 6.2.1.5). Catalysed by succinyl-CoA synthetase alpha subunit: C2U30_04380.
Succinate <=> Fumarate. Quinone + Succinate <=> Hydroquinone + Fumarate (R02164, EC 1.3.5.1). Catalysed by succinate dehydrogenase flavoprotein subunit: C2U30_04405; succinate dehydrogenase iron-sulfur subunit: sdhB (C2U30_04400); succinate dehydrogenase cytochrome b subunit: C2U30_04415; succinate dehydrogenase membrane anchor subunit: sdhD (C2U30_04410); succinate dehydrogenase flavoprotein subunit: C2U30_08000; succinate dehydrogenase iron-sulfur subunit: C2U30_08005; succinate dehydrogenase subunit C: C2U30_08010; succinate dehydrogenase subunit D: C2U30_08015.
L-Threonine <=> 2-Oxobutanoate. L-Threonine <=> 2-Oxobutanoate + Ammonia (R00996, EC 4.3.1.19). Catalysed by threonine dehydratase: ilvA.
Aminofructose 6-phosphate <=> Iminoerythrose 4-phosphate. Aminofructose 6-phosphate + D-Ribose 5-phosphate <=> Iminoerythrose 4-phosphate + Sedoheptulose 7-phosphate (R06590, EC 2.2.1.1). Catalysed by transketolase: tkt.
AMP <=> ADP. ATP + AMP <=> 2 ADP (R00127, EC 2.7.4.3). Catalysed by adenylate kinase: C2U30_04775.
IMP <=> 1-(5'-Phosphoribosyl)-5-formamido-4-imidazolecarboxamide. IMP + H2O <=> 1-(5'-Phosphoribosyl)-5-formamido-4-imidazolecarboxamide (R01127, EC 3.5.4.10). Catalysed by phosphoribosylaminoimidazolecarboxamide formyltransferase / IMP cyclohydrolase: purH (C2U30_10395).
Xanthosine 5'-phosphate <=> Xanthine. Xanthosine 5'-phosphate + Diphosphate <=> Xanthine + 5-Phospho-alpha-D-ribose 1-diphosphate (R02142, EC 2.4.2.8). Catalysed by hypoxanthine phosphoribosyltransferase: hpt (C2U30_10215).
Xanthosine 5'-phosphate <=> Xanthosine. Xanthosine 5'-phosphate + H2O <=> Xanthosine + Orthophosphate (R02719, EC 3.1.3.5). Catalysed by 5'-nucleotidase: C2U30_00910; 5'/3'-nucleotidase: C2U30_10475; 5'-nucleotidase / UDP-sugar diphosphatase: ushA (C2U30_19775).
Xanthosine <=> Xanthine. Xanthosine + Orthophosphate <=> Xanthine + alpha-D-Ribose 1-phosphate (R02297, EC 2.4.2.1). Catalysed by purine-nucleoside phosphorylase: deoD (C2U30_17415).
L-Asparagine <=> L-Aspartate. ATP + L-Aspartate + Ammonia <=> AMP + Diphosphate + L-Asparagine (R00483, EC 6.3.1.1). Catalysed by aspartate--ammonia ligase: C2U30_12860.
L-Asparagine <=> L-Aspartate. L-Asparagine + H2O <=> L-Aspartate + Ammonia (R00485, EC 3.5.1.1). Catalysed by L-asparaginase: C2U30_08710, C2U30_11320.
L-Asparagine <=> L-Aspartate. ATP + L-Aspartate + L-Glutamine + H2O <=> AMP + Diphosphate + L-Asparagine + L-Glutamate (R00578, EC 6.3.5.4). Catalysed by asparagine synthase (glutamine-hydrolysing): asnB (C2U30_00900).
N-Acetylornithine <=> L-Ornithine. N-Acetylornithine + H2O <=> Acetate + L-Ornithine (R00669, EC 3.5.1.16). Catalysed by acetylornithine deacetylase: C2U30_10830.
Ethanol <=> Acetaldehyde. Ethanol + NAD+ <=> Acetaldehyde + NADH + H+ (R00754, EC 1.1.1.1). Catalysed by S-(hydroxymethyl)glutathione dehydrogenase / alcohol dehydrogenase: C2U30_15350; acetaldehyde dehydrogenase / alcohol dehydrogenase: C2U30_05270; alcohol dehydrogenase: C2U30_06710.
5-Phosphoribosylamine <=> 5-Phospho-alpha-D-ribose 1-diphosphate. 5-Phosphoribosylamine + Diphosphate + L-Glutamate <=> L-Glutamine + 5-Phospho-alpha-D-ribose 1-diphosphate + H2O (R01072, EC 2.4.2.14). Catalysed by amidophosphoribosyltransferase: C2U30_04200.
L-Leucine <=> 4-Methyl-2-oxopentanoate. L-Leucine + 2-Oxoglutarate <=> 4-Methyl-2-oxopentanoate + L-Glutamate (R01090, EC 2.6.1.42). Catalysed by branched-chain amino acid aminotransferase: C2U30_13360.
Butanoyl-CoA <=> Crotonoyl-CoA. Butanoyl-CoA + NAD+ <=> Crotonoyl-CoA + NADH + H+ (R01171, EC 1.3.1.44). Catalysed by enoyl-[acyl-carrier protein] reductase / trans-2-enoyl-CoA reductase (NAD+): C2U30_05340, C2U30_13715.
Butanoyl-CoA <=> Crotonoyl-CoA. Butanoyl-CoA + FAD <=> FADH2 + Crotonoyl-CoA (R01175, EC 1.3.3.6). Catalysed by acyl-CoA oxidase: C2U30_04925.
alpha-D-Glucose <=> beta-D-Glucose (R01602, EC 5.1.3.3). Catalysed by aldose 1-epimerase: C2U30_13045.
Apo-[acyl-carrier protein] <=> Acyl-carrier protein. CoA + Apo-[acyl-carrier protein] <=> Adenosine 3',5'-bisphosphate + Acyl-carrier protein (R01625, EC 2.7.8.7). Catalysed by enterobactin synthetase component D / holo-[acyl-carrier protein] synthase: C2U30_04680.
(S)-3-Hydroxybutanoyl-CoA <=> Acetoacetyl-CoA. (S)-3-Hydroxybutanoyl-CoA + NAD+ <=> Acetoacetyl-CoA + NADH + H+ (R01975, EC 1.1.1.35). Catalysed by 3-hydroxyacyl-CoA dehydrogenase / enoyl-CoA hydratase / 3-hydroxybutyryl-CoA epimerase: fadJ (C2U30_03325); 3-hydroxyacyl-CoA dehydrogenase / enoyl-CoA hydratase / 3-hydroxybutyryl-CoA epimerase / enoyl-CoA isomerase: fadB (C2U30_15005).
N-Acetylornithine <=> N-Acetyl-L-glutamate 5-semialdehyde. N-Acetylornithine + 2-Oxoglutarate <=> N-Acetyl-L-glutamate 5-semialdehyde + L-Glutamate (R02283, EC 2.6.1.11). Catalysed by acetylornithine/N-succinyldiaminopimelate aminotransferase: C2U30_07865.
(R,R)-Butane-2,3-diol <=> (R)-Acetoin. (R,R)-Butane-2,3-diol + NAD+ <=> (R)-Acetoin + NADH + H+ (R02946, EC 1.1.1.4). Catalysed by meso-butanediol dehydrogenase / (S,S)-butanediol dehydrogenase / diacetyl reductase: C2U30_12300.
(S)-3-Hydroxybutanoyl-CoA <=> Crotonoyl-CoA. (S)-3-Hydroxybutanoyl-CoA <=> Crotonoyl-CoA + H2O (R03026, EC 4.2.1.17). Catalysed by 3-hydroxyacyl-CoA dehydrogenase / enoyl-CoA hydratase / 3-hydroxybutyryl-CoA epimerase: fadJ; 3-hydroxyacyl-CoA dehydrogenase / enoyl-CoA hydratase / 3-hydroxybutyryl-CoA epimerase / enoyl-CoA isomerase: fadB.
Links (S)-2-Methylbutanoyl-CoA and CoA. (S)-2-Methylbutanoyl-CoA + Enzyme N6-(dihydrolipoyl)lysine <=> CoA + [Dihydrolipoyllysine-residue (2-methylpropanoyl)transferase] S-(2-methylbutanoyl)dihydrolipoyllysine (R03174, EC 2.3.1.168). Catalysed by 2-oxoisovalerate dehydrogenase E2 component (dihydrolipoyl transacylase): C2U30_22290.
(S,S)-Butane-2,3-diol <=> (S)-Acetoin. (S,S)-Butane-2,3-diol + NAD+ <=> (S)-Acetoin + NADH + H+ (R03707, EC 1.1.1.76). Catalysed by meso-butanediol dehydrogenase / (S,S)-butanediol dehydrogenase / diacetyl reductase: C2U30_12300.
5-Phosphoribosylamine <=> 5'-Phosphoribosylglycinamide. ATP + 5-Phosphoribosylamine + Glycine <=> ADP + Orthophosphate + 5'-Phosphoribosylglycinamide (R04144, EC 6.3.4.13). Catalysed by phosphoribosylamine---glycine ligase: C2U30_10400.
5'-Phosphoribosylglycinamide <=> 5'-Phosphoribosyl-N-formylglycinamide. 10-Formyltetrahydrofolate + 5'-Phosphoribosylglycinamide <=> Tetrahydrofolate + 5'-Phosphoribosyl-N-formylglycinamide (R04325, EC 2.1.2.2). Catalysed by phosphoribosylglycinamide formyltransferase 1: C2U30_00060.
5-Carboxyamino-1-(5-phospho-D-ribosyl)imidazole <=> 1-(5-Phospho-D-ribosyl)-5-amino-4-imidazolecarboxylate (R07405, EC 5.4.99.18). Catalysed by 5-(carboxyamino)imidazole ribonucleotide mutase: purE (C2U30_13625).
1-(5'-Phosphoribosyl)-5-amino-4-(N-succinocarboxamide)-imidazole <=> 1-(5'-Phosphoribosyl)-5-amino-4-imidazolecarboxamide. 1-(5'-Phosphoribosyl)-5-amino-4-(N-succinocarboxamide)-imidazole <=> Fumarate + 1-(5'-Phosphoribosyl)-5-amino-4-imidazolecarboxamide (R04559, EC 4.3.2.2). Catalysed by adenylosuccinate lyase: C2U30_21530.
1-(5'-Phosphoribosyl)-5-amino-4-imidazolecarboxamide <=> 1-(5'-Phosphoribosyl)-5-formamido-4-imidazolecarboxamide. 10-Formyltetrahydrofolate + 1-(5'-Phosphoribosyl)-5-amino-4-imidazolecarboxamide <=> Tetrahydrofolate + 1-(5'-Phosphoribosyl)-5-formamido-4-imidazolecarboxamide (R04560, EC 2.1.2.3). Catalysed by phosphoribosylaminoimidazolecarboxamide formyltransferase / IMP cyclohydrolase: purH.
(2S,3S)-3-Hydroxy-2-methylbutanoyl-CoA <=> 2-Methylacetoacetyl-CoA. (2S,3S)-3-Hydroxy-2-methylbutanoyl-CoA + NAD+ <=> 2-Methylacetoacetyl-CoA + NADH + H+ (R04203, EC 1.1.1.35). Catalysed by 3-hydroxyacyl-CoA dehydrogenase / enoyl-CoA hydratase / 3-hydroxybutyryl-CoA epimerase: fadJ; 3-hydroxyacyl-CoA dehydrogenase / enoyl-CoA hydratase / 3-hydroxybutyryl-CoA epimerase / enoyl-CoA isomerase: fadB.
(2S,3S)-3-Hydroxy-2-methylbutanoyl-CoA <=> 2-Methylbut-2-enoyl-CoA. (2S,3S)-3-Hydroxy-2-methylbutanoyl-CoA <=> 2-Methylbut-2-enoyl-CoA + H2O (R04204, EC 4.2.1.17). Catalysed by 3-hydroxyacyl-CoA dehydrogenase / enoyl-CoA hydratase / 3-hydroxybutyryl-CoA epimerase: fadJ; 3-hydroxyacyl-CoA dehydrogenase / enoyl-CoA hydratase / 3-hydroxybutyryl-CoA epimerase / enoyl-CoA isomerase: fadB.
2-Octaprenyl-6-methoxy-1,4-benzoquinone <=> 2-Octaprenyl-3-methyl-6-methoxy-1,4-benzoquinone. 2-Octaprenyl-6-methoxy-1,4-benzoquinone + S-Adenosyl-L-methionine <=> 2-Octaprenyl-3-methyl-6-methoxy-1,4-benzoquinone + S-Adenosyl-L-homocysteine (R04990). Catalysed by demethylmenaquinone methyltransferase / 2-methoxy-6-polyprenyl-1,4-benzoquinol methylase: C2U30_14690.
meso-2,3-Butanediol <=> (R)-Acetoin. meso-2,3-Butanediol + NAD+ <=> (R)-Acetoin + NADH + H+ (R10505, EC 1.1.1.-). Catalysed by meso-butanediol dehydrogenase / (S,S)-butanediol dehydrogenase / diacetyl reductase: C2U30_12300.
Links Sinigrin and Sinigrin-6-phosphate. Sinigrin + Protein N(pi)-phospho-L-histidine <=> Sinigrin-6-phosphate + Protein histidine (R13791, EC 2.7.1.-). Catalysed by beta-glucoside PTS system EIICBA component: C2U30_01585.
UDP-glucose <=> D-Glucose 1-phosphate. UTP + D-Glucose 1-phosphate <=> Diphosphate + UDP-glucose (R00289, EC 2.7.7.9). Catalysed by UTP--glucose-1-phosphate uridylyltransferase: galU (C2U30_10005).
D-Fructose <=> D-Fructose 6-phosphate. ATP + D-Fructose <=> ADP + D-Fructose 6-phosphate (R00760, EC 2.7.1.4). Catalysed by fructokinase: C2U30_10670.
Sucrose <=> D-Fructose. Sucrose + H2O <=> D-Fructose + D-Glucose (R00801, EC 3.2.1.20). Catalysed by alpha-glucosidase: C2U30_13280.
(S)-3-Methyl-2-oxopentanoic acid + Enzyme N6-(lipoyl)lysine <=> [Dihydrolipoyllysine-residue (2-methylpropanoyl)transferase] S-(2-methylbutanoyl)dihydrolipoyllysine + CO2 (R04225, EC 1.2.4.4). Catalysed by 2-oxoisovalerate dehydrogenase E1 component subunit alpha: pdhA (C2U30_22280); 2-oxoisovalerate dehydrogenase E1 component subunit beta: C2U30_22285.
Enzyme N6-(dihydrolipoyl)lysine + NAD+ <=> Enzyme N6-(lipoyl)lysine + NADH + H+ (R07618, EC 1.8.1.4). Catalysed by dihydrolipoyl dehydrogenase: lpdA.
Sinigrin-6-phosphate + H2O <=> Allyl isothiocyanate + Sulfate + D-Glucose 6-phosphate (R13792, EC 3.2.1.86). Catalysed by 6-phospho-beta-glucosidase: C2U30_03640, C2U30_04195.

Other genes on the map:
C2U30_14800: thiosulfate sulfurtransferase GlpE [K02439; EC 2.8.1.1]

Modules complete in this genome:
Valine/isoleucine biosynthesis, pyruvate => valine / 2-oxobutanoate => isoleucine (M00019)
Cysteine biosynthesis, serine => cysteine (M00021)
Shikimate pathway, phosphoenolpyruvate + erythrose-4P => chorismate (M00022)
Tryptophan biosynthesis, chorismate => tryptophan (M00023)
Phenylalanine biosynthesis, chorismate => phenylpyruvate => phenylalanine (M00024)
Riboflavin biosynthesis, plants and bacteria, GTP => riboflavin/FMN/FAD (M00125)
Histidine biosynthesis, PRPP => histidine (M00026)
Glyoxylate cycle (M00012)
Menaquinone biosynthesis, chorismate (+ polyprenyl-PP) => menaquinol (M00116)
Ubiquinone biosynthesis, prokaryotes, chorismate (+ polyprenyl-PP) => ubiquinol (M00117)
Heme biosynthesis, plants and bacteria, glutamate => heme (M00121)
Leucine biosynthesis, 2-oxoisovalerate => 2-oxoisocaproate (M00432)
dTDP-L-Rha biosynthesis, Glc-1P => dTDP-L-Rha (M00793)

Related pathways:
Glycolysis / Gluconeogenesis; Citrate cycle (TCA cycle); Pentose phosphate pathway; Ascorbate and aldarate metabolism; Ubiquinone and other terpenoid-quinone biosynthesis; Arginine biosynthesis; Purine metabolism; Alanine, aspartate and glutamate metabolism; Glycine, serine and threonine metabolism; Monobactam biosynthesis; Cysteine and methionine metabolism; Valine, leucine and isoleucine degradation; Valine, leucine and isoleucine biosynthesis; Lysine biosynthesis; Carbapenem biosynthesis; Histidine metabolism; Tryptophan metabolism; Phenylalanine, tyrosine and tryptophan biosynthesis; Novobiocin biosynthesis; Phosphonate and phosphinate metabolism; Cyanoamino acid metabolism; Starch and sucrose metabolism; Streptomycin biosynthesis; Polyketide sugar unit biosynthesis; Acarbose and validamycin biosynthesis; Glycerophospholipid metabolism; alpha-Linolenic acid metabolism; Glyoxylate and dicarboxylate metabolism; Butanoate metabolism; Riboflavin metabolism; Pantothenate and CoA biosynthesis; Porphyrin metabolism; Terpenoid backbone biosynthesis; Biosynthesis of various plant secondary metabolites; Biosynthesis of siderophore group nonribosomal peptides
